Pathway: Propanoate metabolism - Helicobacter pylori oki112
KEGG pathway hpyc00640
Organism: Helicobacter pylori oki112 (Prokaryotes > Bacteria > Campylobacterota > Helicobacter)
Projected from a reference pathway through KEGG orthologs, so not all of it need apply to this organism.
Class: Metabolism > Carbohydrate metabolism

## Reactions
- (Z)-But-2-ene-1,2,3-tricarboxylate <=> (2S,3R)-3-Hydroxybutane-1,2,3-tricarboxylate. (2S,3R)-3-Hydroxybutane-1,2,3-tricarboxylate <=> (Z)-But-2-ene-1,2,3-tricarboxylate + H2O (R04425, EC 4.2.1.99). Catalysed by aconitate hydratase 2 / 2-methylisocitrate dehydratase: HPOKI112_03135.
- Propanoyl-CoA <=> Propionyladenylate. Propionyladenylate + CoA <=> AMP + Propanoyl-CoA (R00926, EC 6.2.1.1). Catalysed by acetyl-CoA synthetase: HPOKI112_02305.
- Propionyladenylate <=> Propanoate. ATP + Propanoate <=> Diphosphate + Propionyladenylate (R01354, EC 6.2.1.1). Catalysed by acetyl-CoA synthetase: HPOKI112_02305.
- Propanoyl-CoA => 2-Oxobutanoate. 2 Oxidized ferredoxin + 2-Oxobutanoate + CoA <=> 2 Reduced ferredoxin + Propanoyl-CoA + CO2 + 2 H+ (R01199, EC 1.2.7.1). Catalysed by pyruvate ferredoxin oxidoreductase alpha subunit: porA (HPOKI112_05865); pyruvate ferredoxin oxidoreductase beta subunit: HPOKI112_05870; pyruvate ferredoxin oxidoreductase delta subunit: porD (HPOKI112_05860); pyruvate ferredoxin oxidoreductase gamma subunit: porC (HPOKI112_05855).
- Acetyl-CoA => Malonyl-CoA. ATP + Acetyl-CoA + HCO3- <=> ADP + Orthophosphate + Malonyl-CoA (R00742, EC 6.4.1.2). Catalysed by acetyl-CoA carboxylase carboxyl transferase subunit alpha: HPOKI112_04260; acetyl-CoA carboxylase carboxyl transferase subunit beta: HPOKI112_05020; acetyl-CoA carboxylase biotin carboxyl carrier protein: HPOKI112_05715.
